Cardiolipin Biosynthesis CL(a-13:0/18:2(9Z,11Z)/i-15:0/i-21:0)[rac] (SMP0406702)

Organism: Mus musculus
Category: Metabolite Pathway / Metabolic

Description
Cardiolipin (CL) is an important component of the inner mitochondrial membrane where it constitutes about 20% of the total lipid composition. It is essential for the optimal function of numerous enzymes that are involved in mitochondrial energy metabolism (Wikipedia). Cardiolipin biosynthesis occurs mainly in the mitochondria, but there also exists an alternative synthesis route for CDP-diacylglycerol that takes place in the endoplasmic reticulum. This second route may supplement this pathway. All membrane-localized enzymes are coloured dark green in the image. First, dihydroxyacetone phosphate (or glycerone phosphate) from glycolysis is used by the cytosolic enzyme glycerol-3-phosphate dehydrogenase [NAD(+)] to synthesize sn-glycerol 3-phosphate. Second, the mitochondrial outer membrane enzyme glycerol-3-phosphate acyltransferase esterifies an acyl-group to the sn-1 position of sn-glycerol 3-phosphate to form 1-acyl-sn-glycerol 3-phosphate (lysophosphatidic acid or LPA). Third, the enzyme 1-acyl-sn-glycerol-3-phosphate acyltransferase converts LPA into phosphatidic acid (PA or 1,2-diacyl-sn-glycerol 3-phosphate) by esterifying an acyl-group to the sn-2 position of the glycerol backbone. PA is then transferred to the inner mitochondrial membrane to continue cardiolipin synthesis. Fourth, magnesium-dependent phosphatidate cytidylyltransferase catalyzes the conversion of PA into CDP-diacylglycerol. Fifth, CDP-diacylglycerol--glycerol-3-phosphate 3-phosphatidyltransferase synthesizes phosphatidylglycerophosphate (PGP). Sixth, phosphatidylglycerophosphatase and protein-tyrosine phosphatase dephosphorylates PGP to form phosphatidylglycerol (PG). Last, cardiolipin synthase catalyzes the synthesis of cardiolipin by transferring a phosphatidyl group from a second CDP-diacylglycerol to PG. It requires a divalent metal cation cofactor.

References
PMID 3027100, PMID 3755721, PMID 3015943, PMID 1721057, PMID 16682971, PMID 16141072